One subsystem of Path2Models BMID000000141968, a genome-scale metabolic model of Rahnella aquatilis HX2: 9 reactions and 19 genes.
The model assigns no subsystems; reactions are grouped by the KEGG pathway of their KEGG reaction, so a group may be only a fragment of its pathway. Arrows are two-way because the pipeline did not curate directions.

1. R07764, EC 4.2.1.134
   H2O + (2E)-Octadecenoyl-[acp] <-> 3-Hydroxyoctadecanoyl-[acp]  (intracellular)
   Genes: Q7S_04120
   KEGG R07764

2. R07763, EC 1.1.1.100
   H(+) + 3-Oxostearoyl-[acp] + NADPH <-> 3-Hydroxyoctadecanoyl-[acp] + NADP(+)  (intracellular)
   Genes: Q7S_04300 or Q7S_08090 or Q7S_10520 or Q7S_14910 or Q7S_20605 or Q7S_23601
   KEGG R07763

3. R07759, EC 1.1.1.-, 1.1.1.211, 1.1.1.330
   H(+) + 3-oxooctadecanoyl-CoA(4-) + NADPH <-> 3-hydroxyoctadecanoyl-CoA(4-) + NADP(+)  (intracellular)
   Genes: Q7S_04300 or Q7S_08090 or Q7S_10520 or Q7S_14910 or Q7S_20605 or Q7S_23601
   KEGG R07759

4. R07762, EC 2.3.1.179, 2.3.1.199, 2.3.1.41
   CO(2) + 3-Oxostearoyl-[acp] + holo-[acyl-carrier protein] <-> carboxyacetyl-[acyl-carrier protein] + palmitoyl-[acyl-carrier protein]  (intracellular)
   Genes: Q7S_04305 or Q7S_14900 or Q7S_22175 or Q7S_04290 or Q7S_05825
   KEGG R07762

5. R07951, EC 4.2.1.-
   H2O + (2E,6Z,9Z,12Z,15Z,18Z)-Tetracosahexa-2,6,9,12,15,18-enoyl-CoA <-> (6Z,9Z,12Z,15Z,18Z)-3-Hydroxytetracosapenta-6,9,12,15,18-enoyl-CoA  (intracellular)
   Genes: Q7S_05775 or Q7S_21080
   KEGG R07951

6. Palmitoyl-CoA hydrolase, EC 3.1.2.2, 3.1.2.22
   H2O + palmitoyl-CoA <-> H(+) + palmitate + CoA  (intracellular)
   Genes: Q7S_13085 or Q7S_16810 or Q7S_16605 or Q7S_10180 or Q7S_19065
   KEGG R01274

7. Stearoyl-CoA hydrolase, EC 3.1.2.2, 3.1.2.20
   H2O + stearoyl-CoA(4-) <-> H(+) + CoA + stearate  (intracellular)
   Genes: Q7S_16810 or Q7S_16605
   KEGG R08174

8. Oleoyl-CoA hydrolase, EC 3.1.2.-, 3.1.2.2, 3.1.2.20
   H2O + oleoyl-CoA(4-) <-> H(+) + CoA + oleate  (intracellular)
   Genes: Q7S_16810 or Q7S_16605
   KEGG R08176

9. R07935, EC 4.2.1.-, 4.2.1.74
   H2O + (2E,6Z,9Z,12Z,15Z,18Z,21Z)-Tetracosahepta-2,6,9,12,15,18,21-enoyl- CoA <-> (6Z,9Z,12Z,15Z,18Z,21Z)-3-Hydroxytetracosahexa-6,9,12,15,18,21- enoyl-CoA  (intracellular)
   Genes: Q7S_05775 or Q7S_21080
   KEGG R07935

Subsystem: Biosynthesis of unsaturated fatty acids